Reactions with no subsystem in an organism or community that the file does not name (part 89 of 167)
Subsystem of consensus_com (YunliEricHsieh/IMIC), a genome-scale metabolic model of an organism or community that the file does not name. It holds 47517 reactions and 12005 genes.

- MNXM159 + MNXM1705 => MNXM726902 + MNXM256 in the cytosol_1. MNXR151559_c1, encoded by HLX43_00435 or HLX43_00620 or HLX43_00890 or HLX43_02155 or HLX43_02385 or HLX43_02740 or HLX43_03360 or HLX43_03415 or HLX43_03475 or HLX43_03495 or HLX43_04605 or HLX43_04840 or HLX43_04845 or HLX43_04850 or HLX43_04915 or HLX43_04920 or HLX43_06905 or HLX43_06960 or HLX43_06985 or HLX43_07320 or HLX43_07670 or HLX43_08395 or HLX43_08920 or HLX43_09735 or HLX43_11020 or HLX43_11280 or HLX43_11560 or HLX43_11825 or HLX43_12155 or HLX43_12310 or HLX43_12655 or HLX43_12780 or HLX43_12895 or HLX43_13200 or HLX43_15110 and HLX43_04165 or HLX43_05985 and HLX43_08785 or HLX43_15960 and HLX43_08810 and HLX43_12455 and HLX43_13045 and HLX43_15745 or HLX43_03280.
- MNXM1 + MNXM23 + MNXM256 => MNXM13 + MNXM1705 in the cytosol_1. MNXR102428_c1, encoded by HLX43_00395.
- MNXM1024 + MNXM1705 => MNXM256 + MNXM730605 in the cytosol_1. MNXR145928_c1, encoded by HLX51_03830 or HLX51_03835.
- H2O + MNXM256 => 2 MNXM1 + MNXM9 + MNXM662 in the cytosol_1. MNXR104756_c1, no gene assigned.
- MNXM1 + MNXM738702 + MNXM807 => MNXM5 + MNXM480 in the cytosol_1. MNXR134418_c1, encoded by HLX43_12245.
- H2O + MNXM1104774 + MNXM480 => MNXM727276 + MNXM1563 in the cytosol_1. MNXR188900_c1, encoded by HLX43_02770 or HLX43_05295 or HLX43_05605 or HLX43_06285 or HLX43_08805 or (HLX43_05295 and HLX43_05605) or (HLX43_05605 and HLX43_06285).
- MNXM741173 + MNXM1563 => MNXM20 + MNXM729177 in the cytosol_1. MNXR104301_c1_r, encoded by HLX43_03345.
- MNXM20 + MNXM192 => MNXM741173 + MNXM172 in the cytosol_1. MNXR95186_c1, no gene assigned.
- H2O + MNXM8 + MNXM172 => 2 MNXM1 + MNXM10 + MNXM25 in the cytosol_1. MNXR104540_c1, encoded by HLX43_00890 or HLX43_03495 or HLX43_12835.
- MNXM10 + MNXM3 => MNXM1 + MNXM738702 + MNXM40333 in the cytosol_1. MNXR106390_c1, encoded by HLX43_04765 or HLX43_06740.
- MNXM1 + MNXM738702 + MNXM281 => MNXM5 + MNXM1103936 in the cytosol_1. MNXR190914_c1, encoded by HLX43_13185.
- MNXM3 + MNXM1103936 + MNXM39 => MNXM40333 + MNXM9 + MNXM1102376 in the cytosol_1. MNXR191099_c1, encoded by HLX43_15315.
- MNXM1103365 + MNXM1102376 => MNXM1103936 + MNXM1104518 in the cytosol_1. MNXR190625_c1, encoded by HLX43_08080 and HLX43_08085.
- MNXM1103936 + MNXM740461 => MNXM729302 + MNXM1102150 + MNXM731214 in the cytosol_1. MNXR144964_c1, encoded by HLX43_02725.
- H2O + MNXM732866 + MNXM1102150 => MNXM1103936 + MNXM959 in the cytosol_1. MNXR188445_c1, encoded by HLX43_00695.
- MNXM1103936 + MNXM1093006 => MNXM729302 + MNXM1102150 + MNXM1093007 in the cytosol_1. MNXR157527_c1, encoded by HLX43_04015.
- MNXM8 + MNXM1093007 => MNXM1 + MNXM10 + MNXM1093008 in the cytosol_1. MNXR157528_c1, no gene assigned.
- MNXM1 + MNXM29 + MNXM1093008 => MNXM13 + MNXM1093006 in the cytosol_1. MNXR157526_c1, encoded by HLX43_04005.
- MNXM1 + MNXM10 + MNXM1093008 => MNXM8 + MNXM1093007 in the cytosol_1. MNXR157528_c1_r, no gene assigned.
- MNXM8 + MNXM733232 => MNXM1 + MNXM10 + MNXM20 in the cytosol_1. MNXR152921_c1, encoded by HLX43_13655.
- MNXM1 + MNXM10 + MNXM77 => MNXM8 + MNXM66 in the cytosol_1. MNXR99876_c1, encoded by HLX43_10210.
- MNXM726234 + MNXM66 => MNXM740692 + MNXM1103432 in the cytosol_1. MNXR99854_c1, encoded by HLX43_06810.
- MNXM726234 + MNXM1103432 => MNXM740692 + MNXM90509 in the cytosol_1. MNXR95558_c1, encoded by HLX43_01050.
- MNXM740692 + MNXM1107981 + MNXM3 => MNXM11 + MNXM728294 + MNXM162426 in the cytosol_1. MNXR95141_c1, encoded by HLX43_13935.
- MNXM1 + MNXM11 + MNXM728294 + MNXM729660 => MNXM3 + MNXM738068 + MNXM162355 in the cytosol_1. MNXR153297_c1_r, encoded by HLX43_05270.
- MNXM3 + MNXM738068 + MNXM162355 => MNXM1 + MNXM11 + MNXM728294 + MNXM729660 in the cytosol_1. MNXR153297_c1, encoded by HLX43_08895.
- MNXM1 + MNXM11 + MNXM728294 + MNXM741222 => MNXM3 + MNXM1107769 + MNXM90878 in the cytosol_1. MNXR145213_c1_r, encoded by HLX43_08975 and HLX43_13190.
- MNXM3 + MNXM1107769 + MNXM90878 => MNXM1 + MNXM11 + MNXM728294 + MNXM741222 in the cytosol_1. MNXR145213_c1, encoded by HLX43_13190.
- MNXM1 + MNXM11 + MNXM728294 + MNXM739507 => MNXM3 + MNXM1106761 + MNXM90880 in the cytosol_1. MNXR145432_c1_r, encoded by HLX43_16100.
- MNXM20 + MNXM1106761 => MNXM741173 + MNXM404 in the cytosol_1. MNXR192686_c1, encoded by HLX43_14010.
- MNXM8 + MNXM727276 + MNXM404 => MNXM10 + MNXM13 + MNXM1104535 in the cytosol_1. MNXR188585_c1, encoded by HLX43_13185.
- 2 MNXM1 + MNXM10 + MNXM144 => H2O + MNXM8 + MNXM736082 in the cytosol_1. MNXR152952_c1, encoded by HLX43_03475.
- H2O + MNXM8 + MNXM736082 => 2 MNXM1 + MNXM10 + MNXM144 in the cytosol_1. MNXR152952_c1_r, encoded by HLX43_03475.
- 2 MNXM1 + MNXM10 + MNXM1105060 => MNXM8 + MNXM114 in the cytosol_1. MNXR102303_c1, encoded by HLX43_08330.
- MNXM114 + MNXM232 => MNXM1 + MNXM1105060 + MNXM191 in the cytosol_1. MNXR137689_c1, encoded by HLX43_00555 or HLX43_00650 or HLX43_01155 or HLX43_02785 or HLX43_03400 or HLX43_05480 or HLX43_06975 or HLX43_07230 or HLX43_08175 or HLX43_09065 or HLX43_10320.
- 2 H2O + MNXM8 + MNXM1105060 => MNXM1 + MNXM10 + MNXM741173 in the cytosol_1. MNXR102301_c1, encoded by HLX43_08330 or HLX43_13720.
- MNXM1 + MNXM10 + MNXM730235 => MNXM8 + MNXM1106144 in the cytosol_1. MNXR152292_c1, encoded by HLX43_12040.
- MNXM8 + MNXM1106144 => MNXM1 + MNXM10 + MNXM730235 in the cytosol_1. MNXR152292_c1_r, encoded by HLX43_12040.
- 2 MNXM1 + 2 MNXM10 + MNXM1104235 => 2 MNXM8 + MNXM727276 + MNXM1105057 in the cytosol_1. MNXR107303_c1, encoded by HLX43_14095.
- MNXM3 + MNXM1105057 => MNXM1 + MNXM40333 + MNXM738283 in the cytosol_1. MNXR145601_c1, encoded by HLX43_08855.
- MNXM1 + MNXM552 + MNXM811 => MNXM11 + MNXM13 + MNXM558 in the cytosol_1. MNXR97408_c1, encoded by HLX43_07925.
- 2 MNXM1 + MNXM11 + MNXM728294 + MNXM732984 => MNXM114 + MNXM3 + MNXM90667 in the cytosol_1. MNXR146137_c1_r, encoded by HLX43_15740.
- MNXM114 + MNXM1105937 => MNXM1105762 + MNXM1105060 in the cytosol_1. MNXR192608_c1, encoded by HLX51_00250.
- 2 MNXM1 + MNXM738702 + MNXM1105060 => MNXM5 + MNXM114 in the cytosol_1. MNXR102302_c1, encoded by HLX43_02310 or HLX43_02315.
- MNXM5 + MNXM737787 => MNXM1 + MNXM738702 + MNXM2124 in the cytosol_1. MNXR101242_c1, encoded by HLX43_11975.
- MNXM1 + MNXM726805 => H2O + MNXM1091615 in the cytosol_1. MNXR110946_c1, encoded by HLX43_10030 or HLX43_14050.
- H2O + MNXM1091615 => MNXM1 + MNXM727276 + MNXM552 in the cytosol_1. MNXR159798_c1, encoded by HLX43_14065.
- MNXM1 + H2O + MNXM1103734 => MNXM729302 + MNXM1532 in the cytosol_1. MNXR189560_c1, encoded by HLX43_14060.
- MNXM3 + MNXM741173 + MNXM729302 => MNXM1 + MNXM40333 + MNXM9 + MNXM37 in the cytosol_1. MNXR100024_c1, encoded by HLX43_00265 or HLX43_03370 or HLX43_03375 or HLX43_05870 or HLX43_12765 or (HLX43_02130 and HLX43_03370) or (HLX43_12765 and HLX43_13490 and HLX43_13495) or (HLX43_03325 and HLX43_03330 and HLX43_03335 and HLX43_03340) or (HLX43_07730 and HLX43_07735 and HLX43_07740 and HLX43_10625).
- MNXM1 + MNXM738702 + MNXM959 => MNXM5 + MNXM593 in the cytosol_1. MNXR97779_c1, encoded by HLX43_12960.
- MNXM3 + MNXM144 + MNXM593 => MNXM1 + MNXM11 + MNXM728294 + MNXM734864 in the cytosol_1. MNXR102345_c1, no gene assigned.
- 2 MNXM1 + MNXM11 + MNXM728294 + MNXM741353 => MNXM3 + MNXM737787 + MNXM91028 in the cytosol_1. MNXR146418_c1_r, encoded by HLX43_00970.
- MNXM3 + MNXM727276 + MNXM729595 => MNXM11 + MNXM728294 + MNXM1103802 in the cytosol_1. MNXR190484_c1, encoded by HLX43_13935.
- H2O + MNXM1104266 + MNXM1103802 => MNXM1 + MNXM727276 + MNXM1104235 in the cytosol_1. MNXR145223_c1, encoded by HLX43_05150.
- MNXM1104235 => MNXM1104266 + MNXM729595 in the cytosol_1. MNXR145225_c1, encoded by HLX43_06225 or HLX43_08705 or HLX43_08720.
- MNXM1104266 + MNXM1104944 => MNXM1 + MNXM727276 + MNXM1105798 in the cytosol_1. MNXR109490_c1, encoded by HLX43_04370.
- MNXM1 + MNXM1101474 + MNXM1105798 => MNXM11 + MNXM1104529 in the cytosol_1. MNXR106519_c1, encoded by HLX43_14235 or HLX43_14340.
- MNXM73 + MNXM1104529 => MNXM9 + MNXM731472 in the cytosol_1. MNXR146653_c1, encoded by HLX43_00255.
- MNXM1 + MNXM738702 + MNXM731472 => MNXM5 + MNXM1107410 in the cytosol_1. MNXR152004_c1, encoded by HLX43_00920.
- MNXM3 + MNXM1107671 + MNXM1107410 => MNXM1 + MNXM40333 + MNXM9 + MNXM1446 in the cytosol_1. MNXR140928_c1, encoded by HLX43_12085 or HLX43_14335.
- MNXM3 + MNXM1104679 + MNXM1446 => MNXM1 + MNXM40333 + MNXM9 + MNXM732166 in the cytosol_1. MNXR146695_c1, no gene assigned.
- MNXM1 + MNXM738702 + MNXM622 => MNXM5 + MNXM730435 in the cytosol_1. MNXR153413_c1, encoded by HLX43_06570.
- MNXM5 + MNXM1107192 => MNXM738702 + MNXM13 + MNXM23 in the cytosol_1. MNXR101443_c1, encoded by HLX43_02480.
- MNXM23 + MNXM361 => MNXM1 + 2 H2O + MNXM807 in the cytosol_1. MNXR125801_c1, encoded by HLX43_00505 or HLX43_08225.
- 3 MNXM1 + 2 MNXM738702 + MNXM402 + MNXM1106093 => H2O + 2 MNXM5 + MNXM314 + MNXM13 + MNXM727276 in the cytosol_1. MNXR191053_c1, encoded by HLX43_01845.
- MNXM3 + MNXM314 + MNXM727276 => MNXM11 + MNXM728294 + MNXM1104283 in the cytosol_1. MNXR191004_c1, encoded by HLX43_03580 or HLX43_08455 or HLX43_11040.
- H2O + MNXM1104283 => MNXM1 + MNXM314 + MNXM727276 in the cytosol_1. MNXR190984_c1, encoded by HLX43_00640.
- 3 MNXM1 + 2 MNXM738702 + MNXM314 + MNXM1106093 => H2O + 2 MNXM5 + MNXM108 + MNXM13 + MNXM727276 in the cytosol_1. MNXR191057_c1, encoded by HLX43_01845.
- MNXM3 + MNXM108 + MNXM727276 => MNXM11 + MNXM728294 + MNXM1106160 in the cytosol_1. MNXR191008_c1, encoded by HLX43_03580 or HLX43_08455 or HLX43_11040.
- MNXM1106160 + MNXM1105936 => MNXM1105762 + MNXM1104633 in the cytosol_1. MNXR192392_c1, encoded by HLX43_15425.
- MNXM1 + MNXM738702 + MNXM1104633 => MNXM5 + MNXM1106160 in the cytosol_1. MNXR152845_c1, encoded by HLX43_00620 or HLX43_04845 or HLX43_04850 or HLX43_09735.
- H2O + MNXM1106160 => MNXM1 + MNXM108 + MNXM727276 in the cytosol_1. MNXR190986_c1, encoded by HLX43_00640.
- 7 H2O + 7 MNXM8 + MNXM3 + MNXM108 + 8 MNXM727276 + 7 MNXM1105936 => 7 MNXM1 + MNXM11 + 7 MNXM10 + MNXM728294 + 8 MNXM1104266 + 7 MNXM1105762 in the cytosol_1. MNXR153509_c1, encoded by HLX43_07675.
- MNXM1 + MNXM10 + MNXM1103496 => MNXM8 + MNXM716 in the cytosol_1. MNXR107871_c1, encoded by HLX43_00435 or HLX43_00890 or HLX43_03495 or HLX43_06905 or HLX43_07320.
- 5 MNXM1 + MNXM1104774 + MNXM716 => MNXM1105939 + MNXM25 in the cytosol_1. MNXR190460_c1, encoded by HLX51_13980.
- MNXM1 + MNXM10 + MNXM1105939 => MNXM8 + MNXM1104364 in the cytosol_1. MNXR100555_c1, encoded by HLX51_13980.
- MNXM1104364 => MNXM1105939 + MNXM1108018 in the cytosol_1. MNXR100554_c1, no gene assigned.
- MNXM1105939 + MNXM25 => 5 MNXM1 + MNXM1104774 + MNXM716 in the cytosol_1. MNXR190460_c1_r, encoded by HLX51_13125 and HLX51_10805 or HLX51_01090 and HLX51_12170 or HLX51_10900.
- MNXM1 + MNXM738702 + MNXM1104774 => MNXM5 + MNXM727276 + MNXM172 in the cytosol_1. MNXR188864_c1, encoded by HLX43_14045.
- H2O + MNXM5 + MNXM172 => 2 MNXM1 + MNXM738702 + MNXM25 in the cytosol_1. MNXR104541_c1, encoded by HLX43_00890.
- 3 MNXM1 + 2 MNXM738702 + MNXM108 + MNXM1106093 => H2O + 2 MNXM5 + MNXM236 + MNXM13 + MNXM727276 in the cytosol_1. MNXR191061_c1, encoded by HLX43_01845.
- 8 H2O + 8 MNXM8 + MNXM3 + MNXM236 + 9 MNXM727276 + 8 MNXM1105936 => 8 MNXM1 + MNXM11 + 8 MNXM10 + MNXM728294 + 9 MNXM1104266 + 8 MNXM1105762 in the cytosol_1. MNXR153511_c1, encoded by HLX43_01845.
- MNXM1 + MNXM10 + MNXM1104649 => MNXM8 + MNXM1105985 in the cytosol_1. MNXR126204_c1, encoded by HLX43_02410 or HLX43_04770.
- MNXM9 + MNXM1105985 => MNXM727276 + MNXM1091713 in the cytosol_1. MNXR162397_c1, no gene assigned.
- MNXM727276 + MNXM1104572 => MNXM1104266 + MNXM1106160 in the cytosol_1. MNXR190507_c1, encoded by HLX43_05930 or HLX43_11015.
- MNXM1104266 + MNXM29 => MNXM727276 + MNXM114087 in the cytosol_1. MNXR188139_c1, encoded by HLX43_14085.
- MNXM727276 + MNXM114087 => MNXM1104266 + MNXM29 in the cytosol_1. MNXR188139_c1_r, encoded by HLX43_14085.
- MNXM1104266 + MNXM1653 => MNXM1103616 + MNXM26 in the cytosol_1. MNXR188245_c1, encoded by HLX43_11540.
- MNXM3 + MNXM26 => MNXM11 + MNXM1103443 in the cytosol_1. MNXR189032_c1, encoded by HLX43_03690.
- MNXM727276 + MNXM1103443 => MNXM1 + MNXM728294 + MNXM1104266 in the cytosol_1. MNXR189030_c1, encoded by HLX43_00435 or HLX43_00890 or HLX43_03495 or HLX43_07320.
- H2O + MNXM1104266 + MNXM732866 => MNXM1 + MNXM727276 + MNXM730929 in the cytosol_1. MNXR188277_c1, encoded by HLX43_14190.
- 2 MNXM1 + MNXM738702 + MNXM726234 + MNXM731937 => H2O + MNXM5 + MNXM740692 + MNXM13 + MNXM162426 in the cytosol_1. MNXR99417_c1, encoded by HLX43_05965 or HLX43_07905.
- H2O + MNXM162426 => MNXM1 + MNXM740692 + MNXM1107981 in the cytosol_1. MNXR99093_c1, encoded by HLX43_01845.
- 4 MNXM1 + MNXM735438 + 4 MNXM726711 => 2 H2O + 4 MNXM726712 in the cytosol_1. MNXR99561_c1, encoded by HLX43_08610.
- 2 MNXM1 + MNXM732620 + 2 MNXM732007 => 2 H2O + 2 MNXM726712 + 2 MNXM147396 in the cytosol_1. MNXR99585_c1, encoded by HLX43_08870.
- MNXM726711 + MNXM147396 => MNXM732007 in the cytosol_1. MNXR99587_c1, no gene assigned.
- MNXM1 + MNXM738702 + MNXM727218 => MNXM5 + MNXM727502 in the cytosol_1. MNXR153576_c1, encoded by HLX43_06395.
- MNXM5 + MNXM1102150 => MNXM738702 + MNXM511 in the cytosol_1. MNXR188456_c1, spontaneous (no gene).
- H2O + MNXM511 => MNXM1 + MNXM1102376 in the cytosol_1. MNXR188454_c1, encoded by HLX43_13025.
- MNXM1102376 + MNXM1104522 => MNXM1 + MNXM1103936 + MNXM1094915 in the cytosol_1. MNXR165700_c1, no gene assigned.
- H2O + MNXM3 + MNXM37 + MNXM1094915 => MNXM1 + MNXM40333 + MNXM741173 + MNXM9 + MNXM1094916 in the cytosol_1. MNXR165854_c1, encoded by HLX43_00435 or HLX43_00890 or HLX43_03495 or HLX43_06905 or HLX43_07320.
- MNXM3 + MNXM1094916 => MNXM1 + MNXM40333 + MNXM9 + MNXM1105983 in the cytosol_1. MNXR108734_c1, encoded by HLX43_01410.
- H2O + MNXM1105983 => MNXM9 + 0.5 MNXM735438 + MNXM1104899 + MNXM734590 in the cytosol_1. MNXR136143_c1, encoded by HLX43_00620 or HLX43_09735.
- MNXM3 + MNXM1104899 => MNXM1 + MNXM40333 + MNXM1104391 in the cytosol_1. MNXR188235_c1, encoded by HLX43_08720.
- MNXM3 + MNXM1104391 => MNXM40333 + MNXM1101289 in the cytosol_1. MNXR103045_c1, encoded by HLX43_11550.
- MNXM1 + MNXM960 + MNXM1101289 => MNXM11 + MNXM662 in the cytosol_1. MNXR188922_c1, encoded by HLX43_12235.
- 2 MNXM1 + MNXM11 + MNXM728294 + MNXM741236 => MNXM3 + MNXM142 + MNXM90883 in the cytosol_1. MNXR146548_c1_r, encoded by HLX43_13190.
- MNXM3 + MNXM142 => MNXM1 + MNXM40333 + MNXM1492 in the cytosol_1. MNXR101251_c1, encoded by HLX43_07810.
- H2O + MNXM1492 => MNXM9 + MNXM142 in the cytosol_1. MNXR103332_c1, encoded by HLX43_05400.
- MNXM8 + MNXM142 => MNXM1 + MNXM10 + MNXM114087 in the cytosol_1. MNXR103402_c1, encoded by HLX43_16165.
- MNXM1 + MNXM10 + MNXM731472 => MNXM8 + MNXM1107410 in the cytosol_1. MNXR152340_c1, encoded by HLX43_01825.
- MNXM8 + MNXM20 + MNXM727276 => MNXM10 + MNXM13 + MNXM1104774 in the cytosol_1. MNXR190634_c1, encoded by HLX43_11830 or HLX43_14370.
- MNXM1 + MNXM10 + MNXM1137652 => H2O + MNXM8 + MNXM480 in the cytosol_1. MNXR134417_c1, encoded by HLX43_03280.
- MNXM8 + MNXM729800 => MNXM1 + MNXM10 + MNXM736417 in the cytosol_1. MNXR95708_c1, encoded by HLX43_03195 or HLX43_05930 or HLX43_07295 or HLX43_11015 or HLX43_12780 or HLX43_15850.
- 2 MNXM1 + MNXM10 + MNXM733010 => H2O + MNXM8 + MNXM2687 in the cytosol_1. MNXR95015_c1, encoded by HLX43_12845.
- H2O + MNXM8 + MNXM2687 => 2 MNXM1 + MNXM10 + MNXM733010 in the cytosol_1. MNXR95015_c1_r, encoded by HLX43_00435 or HLX43_00890 or HLX43_03495 or HLX43_06905 or HLX43_07320.
- MNXM1 + MNXM10 + MNXM1102150 => MNXM8 + MNXM1104393 in the cytosol_1. MNXR145716_c1, encoded by HLX43_02660 or HLX43_10230.
- MNXM123 + MNXM1104393 => MNXM1103936 + MNXM738804 in the cytosol_1. MNXR145582_c1, encoded by HLX43_02090.
- MNXM1103936 + MNXM737787 => H2O + MNXM29 + MNXM1102150 in the cytosol_1. MNXR188117_c1, encoded by HLX43_12575.
- MNXM234 + MNXM1102150 => MNXM281 + MNXM257 in the cytosol_1. MNXR188916_c1, encoded by HLX43_05670.
- MNXM3 + MNXM257 => MNXM40333 + MNXM152 in the cytosol_1. MNXR97804_c1, encoded by HLX43_05065.
- MNXM3 + MNXM152 => MNXM40333 + MNXM394 in the cytosol_1. MNXR101937_c1, encoded by HLX43_12145.
- MNXM8 + MNXM394 => MNXM1 + MNXM5 + MNXM152 in the cytosol_1. MNXR101887_c1, spontaneous (no gene).
- H2O + MNXM152 => 2 MNXM1 + MNXM9 + MNXM257 in the cytosol_1. MNXR97807_c1, encoded by HLX43_10535.
- MNXM1 + MNXM738702 + MNXM1105927 => MNXM5 + MNXM1107623 in the cytosol_1. MNXR192654_c1, encoded by HLX43_14870.
- MNXM735438 + MNXM1107623 + MNXM1630 => MNXM1 + H2O + MNXM1105927 + MNXM734590 + MNXM726339 in the cytosol_1. MNXR192420_c1, encoded by HLX43_13885.
- MNXM1 + MNXM738702 + MNXM1105927 => MNXM5 + MNXM162674 in the cytosol_1. MNXR99608_c1, no gene assigned.
- MNXM735438 + MNXM7343 + MNXM162674 => MNXM1 + H2O + MNXM75 + MNXM1105927 + MNXM726339 in the cytosol_1. MNXR99486_c1, encoded by HLX43_13885.
- MNXM1 + MNXM738702 + MNXM617 => MNXM5 + MNXM281 in the cytosol_1. MNXR97400_c1, encoded by HLX43_05930 or HLX43_12780 or HLX43_13840.
- MNXM8 + MNXM281 => MNXM1 + MNXM10 + MNXM617 in the cytosol_1. MNXR97399_c1, encoded by HLX43_08225.
- MNXM1 + MNXM10 + MNXM728706 => MNXM8 + MNXM728734 in the cytosol_1. MNXR148726_c1, encoded by HLX43_03580 or HLX43_05125 or HLX43_07665 or HLX43_09250 or HLX43_10595 or HLX43_15105 or HLX43_09645.
- MNXM1 + MNXM728734 + MNXM731940 => MNXM13 + MNXM728607 + MNXM740696 in the cytosol_1. MNXR149053_c1, encoded by HLX43_03580 or HLX43_05125 or HLX43_07665 or HLX43_09250 or HLX43_10595 or HLX43_15105 or HLX43_04695 or HLX43_04700.
- MNXM1 + MNXM738702 + MNXM728607 => MNXM5 + MNXM733050 in the cytosol_1. MNXR152676_c1_r, encoded by HLX43_03580 or HLX43_05125 or HLX43_07665 or HLX43_09250 or HLX43_10595 or HLX43_15105 or HLX43_08115.
- 2 H2O + MNXM5 + MNXM733467 => 2 MNXM1 + MNXM738702 + MNXM735198 in the cytosol_1. MNXR145845_c1, encoded by HLX43_11280 and HLX43_12840.
- MNXM1 + MNXM738702 + MNXM1280 => MNXM5 + MNXM9 + MNXM1093051 in the cytosol_1. MNXR99896_c1, encoded by HLX43_06895.
- MNXM1093051 => MNXM1 + H2O + MNXM1105060 in the cytosol_1. MNXR153703_c1, encoded by HLX43_01895.
- 2 H2O + MNXM5 + MNXM1105060 => MNXM1 + MNXM738702 + MNXM741173 in the cytosol_1. MNXR106651_c1, encoded by HLX43_03080 or HLX43_06115 or HLX43_14300.
- MNXM1 + MNXM738702 + MNXM1108073 => MNXM5 + MNXM9 + MNXM739945 in the cytosol_1. MNXR144949_c1, encoded by HLX43_07195.
- 3 H2O + 3 MNXM5 + MNXM124865 => 5 MNXM1 + 3 MNXM738702 + MNXM726339 in the cytosol_1. MNXR104650_c1, encoded by HLX43_08300 or HLX43_08305 or HLX43_08310 or HLX43_08540 or (HLX43_08300 and HLX43_08305) or (HLX43_08300 and HLX43_08310) or (HLX43_08305 and HLX43_08310) or (HLX43_08300 and HLX43_08305 and HLX43_08310).
- MNXM1 + MNXM29 + MNXM741247 => MNXM13 + MNXM740461 in the cytosol_1. MNXR144960_c1, encoded by HLX43_02725 and HLX43_04010 and HLX43_04015.
- MNXM1103936 + MNXM740461 => MNXM729302 + MNXM1102150 + MNXM731218 in the cytosol_1. MNXR144590_c1, encoded by HLX43_00795.
- MNXM1 + MNXM738702 + MNXM1102150 => MNXM5 + MNXM1104393 in the cytosol_1. MNXR145718_c1, encoded by HLX43_06340.
- H2O + MNXM5 => MNXM8 + MNXM9 in the cytosol_1. MNXR101798_c1, encoded by HLX43_10255 or HLX43_14290.
- MNXM8 + MNXM3230 => MNXM1 + MNXM10 + MNXM1017 in the cytosol_1. MNXR95728_c1, no gene assigned.
- H2O + MNXM8 + MNXM1017 => 2 MNXM1 + MNXM10 + MNXM458 in the cytosol_1. MNXR95755_c1, encoded by HLX43_06905.
- MNXM1 + MNXM10 + MNXM728724 => MNXM8 + MNXM728548 in the cytosol_1. MNXR149084_c1, encoded by HLX43_03580 or HLX43_05125 or HLX43_07665 or HLX43_09250 or HLX43_10595 or HLX43_15105 or HLX43_09645.
- MNXM1 + MNXM728548 + MNXM731940 => MNXM13 + MNXM728603 + MNXM740696 in the cytosol_1. MNXR149091_c1, encoded by HLX43_03580 or HLX43_05125 or HLX43_07665 or HLX43_09250 or HLX43_10595 or HLX43_15105 or HLX43_04695 or HLX43_04700.
- MNXM1 + MNXM738702 + MNXM728603 => MNXM5 + MNXM733097 in the cytosol_1. MNXR152666_c1_r, encoded by HLX43_03580 or HLX43_05125 or HLX43_07665 or HLX43_09250 or HLX43_10595 or HLX43_15105 or HLX43_08115.
- MNXM5 + MNXM39 => MNXM738702 + MNXM13 in the cytosol_1. MNXR106403_c1, encoded by HLX43_13475.
- MNXM1 + MNXM738702 + MNXM20 + MNXM37 => MNXM5 + 2 MNXM741173 in the cytosol_1. MNXR100291_c1, encoded by HLX43_07090.
- H2O + MNXM5 + MNXM741173 => MNXM1 + MNXM738702 + MNXM20 + MNXM729302 in the cytosol_1. MNXR100086_c1, encoded by HLX43_06335.
- 6 MNXM1 + MNXM3 + MNXM1103553 => MNXM728294 + MNXM1094024 in the cytosol_1. MNXR157547_c1, no gene assigned.
- H2O + MNXM1094024 => 7 MNXM1 + MNXM11 + MNXM1103553 in the cytosol_1. MNXR162297_c1, encoded by HLX43_11930 and HLX43_11935 and HLX43_11945 and HLX43_14625.
- MNXM1103553 + MNXM1104207 => MNXM1 + MNXM1103285 + MNXM1103302 in the cytosol_1. MNXR190862_c1, encoded by HLX43_11860.
- H2O + MNXM1103285 => 2 MNXM1 + MNXM9 + MNXM1101285 in the cytosol_1. MNXR188495_c1, encoded by HLX43_12145.
- MNXM3 + MNXM1101285 => MNXM40333 + MNXM1103285 in the cytosol_1. MNXR188119_c1, encoded by HLX43_12575.
- MNXM1 + MNXM73 + MNXM1103285 => MNXM23 + MNXM1103553 in the cytosol_1. MNXR188179_c1, encoded by HLX43_07455.
- 2 MNXM1103553 => 2 MNXM11 + MNXM148172 in the cytosol_1. MNXR97353_c1, no gene assigned.
- MNXM1 + MNXM11 + MNXM728294 + MNXM741267 => MNXM3 + MNXM199 + MNXM90885 in the cytosol_1. MNXR146738_c1_r, encoded by HLX43_11420.
- H2O + MNXM8 + MNXM199 => MNXM1 + MNXM10 + MNXM729302 + MNXM732866 in the cytosol_1. MNXR105183_c1, encoded by HLX43_12495.
- MNXM1 + MNXM10 + MNXM728708 => MNXM8 + MNXM726235 in the cytosol_1. MNXR148945_c1, encoded by HLX43_03580 or HLX43_05125 or HLX43_07665 or HLX43_09250 or HLX43_10595 or HLX43_15105 or HLX43_09645.
- MNXM1 + MNXM726235 + MNXM731940 => MNXM13 + MNXM728615 + MNXM740696 in the cytosol_1. MNXR148953_c1, encoded by HLX43_03580 or HLX43_05125 or HLX43_07665 or HLX43_09250 or HLX43_10595 or HLX43_15105 or HLX43_04695 or HLX43_04700.
- MNXM1 + MNXM738702 + MNXM728615 => MNXM5 + MNXM728567 in the cytosol_1. MNXR152663_c1_r, encoded by HLX43_03580 or HLX43_04700 or HLX43_05125 or HLX43_07665 or HLX43_09250 or HLX43_10595 or HLX43_15105.
- H2O + MNXM5 + MNXM770 => 2 MNXM1 + MNXM738702 + MNXM20 in the cytosol_1. MNXR106443_c1, encoded by HLX43_03080.
- MNXM1 + MNXM3 + MNXM1106065 => MNXM11 + MNXM1105977 in the cytosol_1. MNXR145050_c1, encoded by HLX43_12895.
- MNXM1105977 + MNXM6281 => MNXM40333 + MNXM738131 in the cytosol_1. MNXR135832_c1, encoded by HLX43_01520.
- MNXM40333 + MNXM1093219 => MNXM3 + MNXM1091720 in the cytosol_1. MNXR154207_c1, encoded by HLX43_01455 or HLX43_07060.
- MNXM740692 + MNXM3 + MNXM402 => MNXM11 + MNXM728294 + MNXM726234 in the cytosol_1. MNXR95146_c1, encoded by HLX43_13935.
- MNXM1 + MNXM11 + MNXM92324 => MNXM1103553 + MNXM92760 in the cytosol_1. MNXR108458_c1_r, encoded by HLX43_02320 or HLX43_02740 or HLX43_11280 and HLX43_07670.
- H2O + MNXM1103553 => MNXM1 + MNXM397 + MNXM39 in the cytosol_1. MNXR189646_c1, encoded by HLX43_09115.
- MNXM1 + MNXM738702 + MNXM731032 => MNXM5 + MNXM1453 + MNXM90886 in the cytosol_1. MNXR145076_c1, encoded by HLX43_02260.
- MNXM1453 => MNXM405 in the cytosol_1. MNXR99850_c1, encoded by HLX43_13935.
- 2 MNXM405 => MNXM1 + 2 H2O + MNXM554 in the cytosol_1. MNXR103095_c1, encoded by HLX43_00505 or HLX43_13915.
- 2 MNXM1 + MNXM738702 + MNXM1101285 => MNXM5 + MNXM729302 + MNXM1101868 in the cytosol_1. MNXR188145_c1, encoded by HLX43_06340.
- H2O + MNXM1101868 => MNXM1104518 in the cytosol_1. MNXR188247_c1, encoded by HLX43_12465 or HLX43_16005.
- MNXM1103936 + MNXM1104518 => MNXM1103365 + MNXM1102376 in the cytosol_1. MNXR190625_c1_r, no gene assigned.
- MNXM3 + MNXM741173 + MNXM1102376 => MNXM1 + MNXM40333 + MNXM9 + MNXM33047 in the cytosol_1. MNXR139056_c1, no gene assigned.
- MNXM1 + MNXM738702 + MNXM729383 => MNXM5 + 2 MNXM490899 in the cytosol_1. MNXR100098_c1, encoded by HLX43_14815.
- MNXM732620 + 2 MNXM490899 => 2 H2O + MNXM729383 in the cytosol_1. MNXR100446_c1, encoded by HLX43_00795.
- MNXM1 + MNXM10 + MNXM729383 => MNXM8 + 2 MNXM490899 in the cytosol_1. MNXR100097_c1_r, encoded by HLX43_04765 or HLX43_06740.
- H2O + MNXM490899 => MNXM741173 + MNXM683 in the cytosol_1. MNXR100136_c1, no gene assigned.
- H2O + MNXM683 => MNXM738068 + MNXM29 in the cytosol_1. MNXR95828_c1, encoded by HLX43_14615 or HLX43_16170.
- MNXM8 + MNXM1103936 + MNXM29 => MNXM10 + MNXM13 + MNXM729302 + MNXM1102150 in the cytosol_1. MNXR188141_c1, encoded by HLX43_02105 or HLX43_08625.
- MNXM1 + MNXM10 + MNXM728591 => MNXM8 + MNXM728540 in the cytosol_1. MNXR149066_c1, encoded by HLX43_03580 or HLX43_05125 or HLX43_07665 or HLX43_09250 or HLX43_10595 or HLX43_15105 or HLX43_09645.
- MNXM1 + MNXM728540 + MNXM731940 => MNXM13 + MNXM728595 + MNXM740696 in the cytosol_1. MNXR149073_c1, encoded by HLX43_03580 or HLX43_05125 or HLX43_07665 or HLX43_09250 or HLX43_10595 or HLX43_15105 or HLX43_04695 or HLX43_04700.
- MNXM1 + MNXM738702 + MNXM728595 => MNXM5 + MNXM728731 in the cytosol_1. MNXR152656_c1, encoded by HLX43_03580 or HLX43_05125 or HLX43_07665 or HLX43_09250 or HLX43_10595 or HLX43_15105 or HLX43_08115.
- MNXM5 + MNXM244 + MNXM727276 => MNXM738702 + MNXM13 + MNXM1104266 in the cytosol_1. MNXR106650_c1, encoded by HLX43_00435 or HLX43_00890 or HLX43_03495 or HLX43_07320.
- 23 MNXM1 + 16 MNXM738702 + MNXM1104266 + 8 MNXM1106093 => 7 H2O + 16 MNXM5 + MNXM236 + 8 MNXM13 + 9 MNXM727276 in the cytosol_1. MNXR188301_c1, encoded by (HLX43_01325 and HLX43_04695 and HLX43_05360 and HLX43_08115 and HLX43_08120) or (HLX43_04695 and HLX43_04700 and HLX43_08115 and HLX43_08120 and HLX43_09645).
- MNXM3 + MNXM236 + MNXM727276 => MNXM1 + MNXM11 + MNXM728294 + MNXM1104352 in the cytosol_1. MNXR190231_c1, encoded by HLX43_03580 or HLX43_05125 or HLX43_07665 or HLX43_07920 or HLX43_09250 or HLX43_10595 or HLX43_15105.
- MNXM1105936 + MNXM1104352 => MNXM1105762 + MNXM1104783 in the cytosol_1. MNXR152825_c1, encoded by HLX43_02735 or HLX43_05135 or HLX43_06710 or HLX43_06705.
- MNXM1105762 + MNXM1104783 => MNXM1105936 + MNXM1104352 in the cytosol_1. MNXR152825_c1_r, encoded by HLX43_12295.
- H2O + MNXM1104352 => MNXM1 + MNXM236 + MNXM727276 in the cytosol_1. MNXR190988_c1, encoded by HLX43_03580 or HLX43_08455 or HLX43_11040.
- MNXM1 + H2O + MNXM1103553 => MNXM729302 + MNXM1102152 in the cytosol_1. MNXR188177_c1, encoded by HLX43_02975 or HLX43_03450 or HLX43_05445 or HLX43_09255.
- H2O + MNXM1102152 => MNXM1 + MNXM11 + MNXM1104385 in the cytosol_1. MNXR188541_c1, encoded by HLX43_00215 or HLX43_12740.
- H2O + MNXM3 + MNXM37 + MNXM1104385 => 2 MNXM1 + MNXM11 + MNXM728294 + MNXM741173 + MNXM1101285 in the cytosol_1. MNXR188149_c1, encoded by HLX43_01840 or HLX43_11765.
- MNXM286 + MNXM1101285 => MNXM1103285 + MNXM735047 in the cytosol_1. MNXR188121_c1, encoded by HLX43_02085.
- MNXM1103285 + MNXM741334 => H2O + MNXM436 + MNXM729079 in the cytosol_1. MNXR146323_c1, encoded by HLX43_00915.
- MNXM1 + MNXM73 + MNXM436 => MNXM23 + MNXM344 in the cytosol_1. MNXR95613_c1, encoded by HLX43_08990 and HLX43_08995.
- MNXM3 + MNXM23 + MNXM60 => MNXM1 + MNXM40333 + MNXM9 + MNXM46 in the cytosol_1. MNXR102391_c1, encoded by HLX43_03195.
- MNXM1 + MNXM1455 => H2O + MNXM13 + MNXM730763 in the cytosol_1. MNXR145290_c1, encoded by HLX43_06525.
- MNXM737787 + MNXM730763 => H2O + MNXM739945 + MNXM741553 in the cytosol_1. MNXR146413_c1, encoded by HLX43_01405 or (HLX43_01395 and HLX43_01405).
- MNXM77 + MNXM739945 => MNXM1106095 in the cytosol_1. MNXR153517_c1_r, encoded by HLX43_05965 or HLX43_07905.
- MNXM1106095 => MNXM77 + MNXM739946 in the cytosol_1. MNXR153519_c1, encoded by HLX43_07905.
- MNXM739946 => MNXM77 in the cytosol_1. MNXR146574_c1, encoded by HLX43_15870.
- H2O + MNXM77 => MNXM9 + MNXM460 in the cytosol_1. MNXR95764_c1, encoded by HLX43_11010.
- MNXM3 + MNXM460 => MNXM1 + MNXM40333 + MNXM77 in the cytosol_1. MNXR97361_c1, encoded by HLX43_04315 or (HLX43_04315 and HLX43_07785 and HLX43_11840) or (HLX43_04315 and HLX43_04320 and HLX43_04325 and HLX43_09770).
- MNXM1 + MNXM738702 + MNXM726902 => MNXM5 + MNXM1202 in the cytosol_1. MNXR145320_c1, encoded by (HLX43_01325 and HLX43_04695 and HLX43_05360 and HLX43_08115 and HLX43_08120) or (HLX43_04695 and HLX43_04700 and HLX43_08115 and HLX43_08120 and HLX43_09645).
- MNXM1202 => H2O + MNXM1103447 in the cytosol_1. MNXR190908_c1, encoded by HLX43_06980.
- MNXM8 + MNXM727276 + MNXM1103447 => MNXM10 + MNXM13 + MNXM1105985 in the cytosol_1. MNXR188589_c1, spontaneous (no gene).
- MNXM1 + MNXM10 + MNXM728716 => MNXM8 + MNXM728621 in the cytosol_1. MNXR149056_c1, encoded by HLX43_03580 or HLX43_05125 or HLX43_07665 or HLX43_09250 or HLX43_10595 or HLX43_15105 or HLX43_09645.
- MNXM1 + MNXM728621 + MNXM731940 => MNXM13 + MNXM728611 + MNXM740696 in the cytosol_1. MNXR149063_c1, encoded by HLX43_03580 or HLX43_05125 or HLX43_07665 or HLX43_09250 or HLX43_10595 or HLX43_15105 or HLX43_01325 or HLX43_09645.
- MNXM1 + MNXM738702 + MNXM728611 => MNXM5 + MNXM725897 in the cytosol_1. MNXR152680_c1_r, encoded by HLX43_03580 or HLX43_05125 or HLX43_07665 or HLX43_09250 or HLX43_10595 or HLX43_15105 or HLX43_08115.
- H2O + MNXM5 + MNXM735171 => MNXM1 + MNXM738702 + MNXM20 + MNXM1106164 in the cytosol_1. MNXR188818_c1, encoded by HLX43_03100.
- MNXM1106164 => MNXM1106165 in the cytosol_1. MNXR188332_c1, encoded by HLX43_03705.
- MNXM1106165 => MNXM1106164 in the cytosol_1. MNXR188332_c1_r, encoded by HLX43_10075.
- MNXM3 + MNXM1106164 + MNXM90881 => MNXM1 + MNXM11 + MNXM728294 + MNXM741246 in the cytosol_1. MNXR145486_c1, encoded by HLX43_00680 or HLX43_03135.
- MNXM1 + MNXM11 + MNXM728294 + MNXM741246 => MNXM3 + MNXM1106164 + MNXM90881 in the cytosol_1. MNXR145486_c1_r, encoded by HLX43_10910 or HLX43_14760.
- MNXM3 + MNXM1106164 + MNXM741612 => MNXM1 + MNXM40333 + MNXM9 + MNXM739165 in the cytosol_1. MNXR146630_c1, encoded by HLX51_01750.
- 22 MNXM1 + 15 MNXM738702 + MNXM1104266 + 8 MNXM1106093 => 7 H2O + 15 MNXM5 + MNXM1107708 + 8 MNXM13 + 9 MNXM727276 in the cytosol_1. MNXR100915_c1, encoded by (HLX43_01325 and HLX43_04695 and HLX43_05360 and HLX43_08115 and HLX43_08120) or (HLX43_04695 and HLX43_04700 and HLX43_08115 and HLX43_08120 and HLX43_09645).
- MNXM3 + MNXM1107708 + MNXM727276 => MNXM11 + MNXM728294 + MNXM1105956 in the cytosol_1. MNXR151340_c1, encoded by HLX43_03580 or HLX43_08455 or HLX43_11040.
- MNXM1105956 => MNXM1104783 in the cytosol_1. MNXR135910_c1, encoded by HLX43_07875.
- MNXM1104783 => MNXM1105956 in the cytosol_1. MNXR135910_c1_r, encoded by HLX43_04100.
- H2O + 2 MNXM1105956 => MNXM1 + MNXM1107708 + MNXM727276 in the cytosol_1. MNXR180668_c1, no gene assigned.
- 8 H2O + 8 MNXM8 + MNXM3 + MNXM1107708 + 9 MNXM727276 + 7 MNXM1105936 => 8 MNXM1 + MNXM11 + 8 MNXM10 + MNXM728294 + 9 MNXM1104266 + 7 MNXM1105762 in the cytosol_1. MNXR99246_c1, encoded by HLX43_07675.
- MNXM1 + MNXM10 + MNXM733433 => MNXM8 + MNXM728618 in the cytosol_1. MNXR149075_c1, encoded by HLX43_03580 or HLX43_05125 or HLX43_07665 or HLX43_09250 or HLX43_10595 or HLX43_15105 or HLX43_09645.
- MNXM1 + MNXM728618 + MNXM731940 => MNXM13 + MNXM728599 + MNXM740696 in the cytosol_1. MNXR149081_c1, encoded by HLX43_03580 or HLX43_04700 or HLX43_05125 or HLX43_07665 or HLX43_09250 or HLX43_10595 or HLX43_15105.
- MNXM1 + MNXM738702 + MNXM728599 => MNXM5 + MNXM733306 in the cytosol_1. MNXR152659_c1_r, encoded by HLX43_03580 or HLX43_05125 or HLX43_07665 or HLX43_09250 or HLX43_10595 or HLX43_15105 or HLX43_08115.
- MNXM5 + MNXM244 + MNXM727276 => MNXM1 + MNXM738702 + MNXM1106093 in the cytosol_1. MNXR106663_c1, encoded by HLX43_14265.
- 17 MNXM1 + 12 MNXM738702 + MNXM1104266 + 6 MNXM1106093 => 5 H2O + 12 MNXM5 + MNXM314 + 6 MNXM13 + 7 MNXM727276 in the cytosol_1. MNXR188305_c1, encoded by (HLX43_01325 and HLX43_04695 and HLX43_05360 and HLX43_08115 and HLX43_08120) or (HLX43_04695 and HLX43_04700 and HLX43_08115 and HLX43_08120 and HLX43_09645).
- 6 H2O + 6 MNXM8 + MNXM3 + MNXM314 + 7 MNXM727276 + 6 MNXM1105936 => 6 MNXM1 + MNXM11 + 6 MNXM10 + MNXM728294 + 7 MNXM1104266 + 6 MNXM1105762 in the cytosol_1. MNXR99245_c1, encoded by HLX43_07675.
- MNXM1 + MNXM10 + MNXM728711 => MNXM8 + MNXM728536 in the cytosol_1. MNXR149092_c1, encoded by HLX43_05360.
- MNXM1 + MNXM727276 + MNXM728536 => MNXM1106160 + MNXM740696 in the cytosol_1. MNXR150904_c1, encoded by HLX51_13125 and HLX51_10805 or HLX51_01090 and HLX51_12170 or HLX51_10900.
- MNXM1106160 + MNXM732966 => MNXM727276 + MNXM731669 in the cytosol_1. MNXR136208_c1, encoded by HLX43_11055.
- H2O + MNXM727276 => 2 MNXM1 + MNXM1103458 + MNXM373 in the cytosol_1. MNXR190557_c1, encoded by HLX43_05130 or HLX43_09935 or HLX43_14205.
- H2O + MNXM1103458 => MNXM728294 + MNXM9 in the cytosol_1. MNXR190736_c1, encoded by HLX43_01510.
- MNXM3 + MNXM728294 => 2 MNXM40333 in the cytosol_1. MNXR95450_c1, encoded by HLX43_01600.
- MNXM40333 + MNXM1093420 => MNXM1 + MNXM738702 + MNXM728294 + MNXM9 in the cytosol_1. MNXR159751_c1, encoded by HLX43_05900.
- 19 MNXM1 + 13 MNXM738702 + MNXM1104266 + 7 MNXM1106093 => 6 H2O + 13 MNXM5 + 7 MNXM13 + 8 MNXM727276 + MNXM1107900 in the cytosol_1. MNXR100923_c1, encoded by HLX43_00360 or (HLX43_04695 and HLX43_08115 and HLX43_08120 and HLX43_09645) or (HLX43_01325 and HLX43_04695 and HLX43_05360 and HLX43_08115 and HLX43_08120).
- MNXM3 + MNXM727276 + MNXM1107900 => MNXM11 + MNXM728294 + MNXM1106135 in the cytosol_1. MNXR191012_c1, encoded by HLX43_03580 or HLX43_08455 or HLX43_11040.
- MNXM1106135 => MNXM1104633 in the cytosol_1. MNXR190846_c1, encoded by HLX43_12845.
- MNXM1 + MNXM10 + MNXM1104633 => MNXM8 + MNXM1106160 in the cytosol_1. MNXR152824_c1_r, encoded by HLX43_15425.
- MNXM1 + MNXM1106160 + MNXM1105937 => MNXM1105762 + MNXM1104633 in the cytosol_1. MNXR192393_c1, encoded by HLX51_08565.
- MNXM1105762 + MNXM1104633 => MNXM1106160 + MNXM1105936 in the cytosol_1. MNXR192392_c1_r, encoded by HLX43_15425.
- MNXM1105936 + MNXM90 => MNXM1105762 + MNXM457 in the cytosol_1. MNXR153198_c1, no gene assigned.
- MNXM1105762 + MNXM737340 => MNXM1105936 + MNXM25 in the cytosol_1. MNXR192659_c1, encoded by HLX43_08785 and HLX43_12910 and HLX43_15960.
- H2O + MNXM1105936 + MNXM1275 => MNXM1105762 + MNXM729302 + MNXM276 in the cytosol_1. MNXR155465_c1, no gene assigned.
- MNXM1105762 + MNXM232 => MNXM1105936 + MNXM191 in the cytosol_1. MNXR146493_c1, encoded by HLX43_08785 and HLX43_15955 and HLX43_15960.
- H2O + MNXM1105936 + MNXM1148 => MNXM1714 + MNXM1105762 + MNXM729302 in the cytosol_1. MNXR155466_c1, no gene assigned.
- MNXM1104270 + MNXM1105762 => MNXM1 + MNXM1104300 + MNXM1105937 in the cytosol_1. MNXR192395_c1, encoded by HLX43_03580 or HLX43_05125 or HLX43_07665 or HLX43_07920 or HLX43_09250 or HLX43_10595 or HLX43_15105.
- 4 MNXM1 + MNXM3 + MNXM1104300 + MNXM60 => MNXM40333 + MNXM9 + MNXM1104259 in the cytosol_1. MNXR150454_c1, encoded by HLX43_00620 or HLX43_04845 or HLX43_04850 or HLX43_09735.
- MNXM1 + MNXM40333 + MNXM73 => MNXM3 + MNXM23 in the cytosol_1. MNXR103371_c1, encoded by HLX43_10935.
- MNXM8 + MNXM23 + MNXM727276 => MNXM10 + MNXM13 + MNXM1104266 in the cytosol_1. MNXR188625_c1, encoded by HLX43_04770.
- MNXM1 + MNXM10 + MNXM12236 => MNXM8 + MNXM89812 in the cytosol_1. MNXR135020_c1, encoded by HLX43_01895 and HLX43_02415 or HLX43_04775 or HLX43_06750 or HLX43_13235 and HLX43_13240.
- H2O + MNXM8 + MNXM736417 => 2 MNXM1 + MNXM10 + MNXM39 in the cytosol_1. MNXR95732_c1, no gene assigned.
- MNXM1 + MNXM10 + MNXM162559 => MNXM8 + MNXM729096 in the cytosol_1. MNXR147290_c1, encoded by HLX43_01325 or HLX43_09645.
- H2O + MNXM8 + MNXM473 => 2 MNXM1 + MNXM10 + MNXM737265 in the cytosol_1. MNXR152946_c1, encoded by HLX43_05895 or HLX43_06905 or HLX43_07320.
- MNXM1 + MNXM10 + MNXM740100 => MNXM8 + MNXM376 in the cytosol_1. MNXR133773_c1, encoded by HLX43_09460.
- H2O + MNXM8 + MNXM75 => 2 MNXM1 + MNXM10 + MNXM26 in the cytosol_1. MNXR95749_c1, encoded by HLX43_01800 or HLX43_05085.
- MNXM1 + MNXM10 + MNXM728719 => MNXM8 + MNXM6439 in the cytosol_1. MNXR150064_c1, encoded by HLX43_04025.
- H2O + MNXM6439 => MNXM1 + MNXM236 + MNXM740696 in the cytosol_1. MNXR150166_c1, encoded by HLX43_06740.
- 20 MNXM1 + 14 MNXM738702 + MNXM1104266 + 7 MNXM1106093 => 6 H2O + 14 MNXM5 + MNXM108 + 7 MNXM13 + 8 MNXM727276 in the cytosol_1. MNXR189688_c1, no gene assigned.
- MNXM1 + MNXM108 + MNXM1102094 => H2O + MNXM1137721 in the cytosol_1. MNXR147637_c1_r, encoded by HLX43_12155.
- H2O + MNXM1137721 => MNXM1 + MNXM108 + MNXM1102094 in the cytosol_1. MNXR147637_c1, encoded by HLX43_10535.
- MNXM1 + MNXM108 + MNXM734941 => H2O + MNXM34810 in the cytosol_1. MNXR145467_c1_r, encoded by HLX51_01045.
- H2O + MNXM34810 => MNXM1 + MNXM108 + MNXM734941 in the cytosol_1. MNXR145467_c1, encoded by HLX51_01045.
- 2 MNXM1 + MNXM108 + MNXM66 => H2O + MNXM732966 in the cytosol_1. MNXR145465_c1_r, encoded by HLX51_05690.
- MNXM728537 + MNXM732966 => MNXM740696 + MNXM731669 in the cytosol_1. MNXR135726_c1, encoded by HLX43_11055.
- MNXM1103718 + MNXM731669 => MNXM1 + MNXM11 + MNXM734067 in the cytosol_1. MNXR153306_c1, encoded by HLX51_02550.
- MNXM1 + MNXM11 + MNXM728294 + MNXM18743 => MNXM3 + MNXM727276 + MNXM8601 in the cytosol_1. MNXR136150_c1_r, encoded by HLX43_03580 or HLX43_05125 or HLX43_07665 or HLX43_07920 or HLX43_09250 or HLX43_10595 or HLX43_15105.
- MNXM740692 + MNXM3 + MNXM750 => MNXM11 + MNXM728294 + MNXM90185 in the cytosol_1. MNXR95148_c1, encoded by HLX43_04330 or HLX43_09615.
- MNXM1 + MNXM11 + MNXM728294 + MNXM16086 => MNXM3 + MNXM727276 + MNXM8600 in the cytosol_1. MNXR136151_c1_r, encoded by HLX43_03580 or HLX43_05125 or HLX43_07665 or HLX43_07920 or HLX43_09250 or HLX43_10595 or HLX43_15105.
- MNXM3 + MNXM1105935 => MNXM1 + MNXM40333 + MNXM1105999 in the cytosol_1. MNXR190109_c1, encoded by HLX43_09770 or (HLX43_09770 and HLX43_09775) or (HLX43_07785 and HLX43_09775 and HLX43_16135).
- H2O + MNXM1105999 => MNXM26 + MNXM1104065 in the cytosol_1. MNXR190617_c1, encoded by HLX43_09725.